Transport, Inner Membrane in an organism or community that the file does not name
Subsystem of LF_bin_28_pep (JianfengLiu1/Biohydrogen_GEMs_iMeta), a genome-scale metabolic model of an organism or community that the file does not name. It holds 60 reactions and 13 genes.
The model file names no subsystems; reactions are grouped by the subsystem or pathway that their identifiers have in BiGG, VMH, KEGG or MetaCyc, so a group may be only a fragment of its pathway.

reaction | equation | compartment | EC | gene rule | PMID
1,2 diacylglycerol transport via flipping (periplasm to cytoplasm, n-C12:0) | 1,2-Diacyl-sn-glycerol (didodecanoyl, n-C12:0) [periplasm] → 1,2-Diacyl-sn-glycerol (didodecanoyl, n-C12:0) [cytosol] | several | - | - | -
1,2 diacylglycerol transport via flipping (periplasm to cytoplasm, n-C14:0) | 1,2-Diacyl-sn-glycerol (ditetradecanoyl, n-C14:0) [periplasm] → 1,2-Diacyl-sn-glycerol (ditetradecanoyl, n-C14:0) [cytosol] | several | - | - | -
2-Acyl-sn-glycero-3-phosphoethanolamine (n-C12:0) transporter via facilitated diffusion (periplasm) | 2-Acyl-sn-glycero-3-phosphoethanolamine (n-C12:0) [periplasm] → 2-Acyl-sn-glycero-3-phosphoethanolamine (n-C12:0) [cytosol] | several | - | - | -
2-Acyl-sn-glycero-3-phosphoethanolamine (n-C14:0) transporter via facilitated diffusion (periplasm) | 2-Acyl-sn-glycero-3-phosphoethanolamine (n-C14:0) [periplasm] → 2-Acyl-sn-glycero-3-phosphoethanolamine (n-C14:0) [cytosol] | several | - | - | -
2-Acyl-sn-glycero-3-phosphoethanolamine (n-C14:1) transporter via facilitated diffusion (periplasm) | 2-Acyl-sn-glycero-3-phosphoethanolamine (n-C14:1) [periplasm] → 2-Acyl-sn-glycero-3-phosphoethanolamine (n-C14:1) [cytosol] | several | - | - | -
2-Acyl-sn-glycero-3-phosphoethanolamine (n-C16:0) transporter via facilitated diffusion (periplasm) | 2-Acyl-sn-glycero-3-phosphoethanolamine (n-C16:0) [periplasm] → 2-Acyl-sn-glycero-3-phosphoethanolamine (n-C16:0) [cytosol] | several | - | - | -
2-Acyl-sn-glycero-3-phosphoethanolamine (n-C16:1) transporter via facilitated diffusion (periplasm) | 2-Acyl-sn-glycero-3-phosphoethanolamine (n-C16:1) [periplasm] → 2-Acyl-sn-glycero-3-phosphoethanolamine (n-C16:1) [cytosol] | several | - | - | -
2-Acyl-sn-glycero-3-phosphoethanolamine (n-C18:0) transporter via facilitated diffusion (periplasm) | 2-Acyl-sn-glycero-3-phosphoethanolamine (n-C18:0) [periplasm] → 2-Acyl-sn-glycero-3-phosphoethanolamine (n-C18:0) [cytosol] | several | - | - | -
2-Acyl-sn-glycero-3-phosphoethanolamine (n-C18:1) transporter via facilitated diffusion (periplasm) | 2-Acyl-sn-glycero-3-phosphoethanolamine (n-C18:1) [periplasm] → 2-Acyl-sn-glycero-3-phosphoethanolamine (n-C18:1) [cytosol] | several | - | - | -
2-Acyl-sn-glycero-3-phosphoglycerol (n-C12:0) transporter via facilitated diffusion (periplasm) | 2-Acyl-sn-glycero-3-phosphoglycerol (n-C12:0) [periplasm] → 2-Acyl-sn-glycero-3-phosphoglycerol (n-C12:0) [cytosol] | several | - | - | -
2-Acyl-sn-glycero-3-phosphoglycerol (n-C14:0) transporter via facilitated diffusion (periplasm) | 2-Acyl-sn-glycero-3-phosphoglycerol (n-C14:0) [periplasm] → 2-Acyl-sn-glycero-3-phosphoglycerol (n-C14:0) [cytosol] | several | - | - | -
2-Acyl-sn-glycero-3-phosphoglycerol (n-C14:1) transporter via facilitated diffusion (periplasm) | 2-Acyl-sn-glycero-3-phosphoglycerol (n-C14:1) [periplasm] → 2-Acyl-sn-glycero-3-phosphoglycerol (n-C14:1) [cytosol] | several | - | - | -
2-Acyl-sn-glycero-3-phosphoglycerol (n-C16:0) transporter via facilitated diffusion (periplasm) | 2-Acyl-sn-glycero-3-phosphoglycerol (n-C16:0) [periplasm] → 2-Acyl-sn-glycero-3-phosphoglycerol (n-C16:0) [cytosol] | several | - | - | -
2-Acyl-sn-glycero-3-phosphoglycerol (n-C16:1) transporter via facilitated diffusion (periplasm) | 2-Acyl-sn-glycero-3-phosphoglycerol (n-C16:1) [periplasm] → 2-Acyl-sn-glycero-3-phosphoglycerol (n-C16:1) [cytosol] | several | - | - | -
2-Acyl-sn-glycero-3-phosphoglycerol (n-C18:0) transporter via facilitated diffusion (periplasm) | 2-Acyl-sn-glycero-3-phosphoglycerol (n-C18:0) [periplasm] → 2-Acyl-sn-glycero-3-phosphoglycerol (n-C18:0) [cytosol] | several | - | - | -
2-Acyl-sn-glycero-3-phosphoglycerol (n-C18:1) transporter via facilitated diffusion (periplasm) | 2-Acyl-sn-glycero-3-phosphoglycerol (n-C18:1) [periplasm] → 2-Acyl-sn-glycero-3-phosphoglycerol (n-C18:1) [cytosol] | several | - | - | -
L-asparagine transport via ABC system (periplasm) | L-Asparagine [periplasm] + ATP [cytosol] + H2O [cytosol] → ADP [cytosol] + L-Asparagine [cytosol] + H+ [cytosol] + Phosphate [cytosol] | several | - | - | -
L-aspartate transport via ABC system (periplasm) | L-Aspartate [periplasm] + ATP [cytosol] + H2O [cytosol] → ADP [cytosol] + L-Aspartate [cytosol] + H+ [cytosol] + Phosphate [cytosol] | several | 3.6.3.21 | LF_bin_28_GM001075 | -
L-aspartate transport in via proton symport (periplasm) | L-Aspartate [periplasm] + H+ [periplasm] → L-Aspartate [cytosol] + H+ [cytosol] | several | - | LF_bin_28_GM000684 | -
Cadmium (Cd+2) transport out via proton antiport (periplasm) | Cadmium [cytosol] + H+ [periplasm] + Potassium [periplasm] → Cadmium [periplasm] + H+ [cytosol] + Potassium [cytosol] | several | - | LF_bin_28_GM000356 or (LF_bin_28_GM000262 and LF_bin_28_GM000263) or (LF_bin_28_GM000262 and LF_bin_28_GM000263 and LF_bin_28_GM000356) | -
CO2 transporter via diffusion (periplasm) | CO2 [periplasm] ⇌ CO2 [cytosol] | several | - | none (spontaneous) | -
Cobalt transport out via proton antiporter (periplasm) | Co2+ [cytosol] + H+ [periplasm] + Potassium [periplasm] → Co2+ [periplasm] + H+ [cytosol] + Potassium [cytosol] | several | - | LF_bin_28_GM000356 or (LF_bin_28_GM000262 and LF_bin_28_GM000263) or (LF_bin_28_GM000262 and LF_bin_28_GM000263 and LF_bin_28_GM000356) | -
Co transport via diffusion (periplasm to cytosol) | Carbon monoxide [periplasm] ⇌ Carbon monoxide [cytosol] | several | - | none (spontaneous) | -
D-alanine transport via ABC peptide transporter | D-Alanine [periplasm] + ATP [cytosol] + H2O [cytosol] → ADP [cytosol] + D-Alanine [cytosol] + H+ [cytosol] + Phosphate [cytosol] | several | - | - | -
Formaldehyde transport via diffusion (periplasm) | Formaldehyde [periplasm] ⇌ Formaldehyde [cytosol] | several | - | none (spontaneous) | -
Iron(II) transport out via antiport (periplasm) | Fe2+ [cytosol] + H+ [periplasm] + Potassium [periplasm] → Fe2+ [periplasm] + H+ [cytosol] + Potassium [cytosol] | several | - | LF_bin_28_GM000356 or (LF_bin_28_GM000262 and LF_bin_28_GM000263) or (LF_bin_28_GM000262 and LF_bin_28_GM000263 and LF_bin_28_GM000356) | -
L-glutamate transport via ABC system (periplasm) | ATP [cytosol] + L-Glutamate [periplasm] + H2O [cytosol] → ADP [cytosol] + L-Glutamate [cytosol] + H+ [cytosol] + Phosphate [cytosol] | several | 3.6.3.21 | LF_bin_28_GM001075 | -
L-glutamate transport via proton symport, reversible (periplasm) | L-Glutamate [periplasm] + H+ [periplasm] → L-Glutamate [cytosol] + H+ [cytosol] | several | - | LF_bin_28_GM000684 | -
Glycerol transport via channel (periplasm) | Glycerol [cytosol] ⇌ Glycerol [periplasm] | several | - | none (spontaneous) | -
Hydrogen transport diffusion (periplasm) | Hydrogen [periplasm] ⇌ Hydrogen [cytosol] | several | - | none (spontaneous) | -
Methanol reversible transport via diffusion (periplasm) | Methanol [periplasm] ⇌ Methanol [cytosol] | several | - | none (spontaneous) | -
Manganese transport in via permease (no H+) | Manganese [cytosol] → Manganese [periplasm] | several | - | LF_bin_28_GM001060 | -
Ammonia transport out via proton antiport | H+ [periplasm] + Ammonium [cytosol] → H+ [cytosol] + Ammonium [periplasm] | several | - | LF_bin_28_GM000096 | -
Nickel transport out via antiport (periplasm) | H+ [periplasm] + Potassium [periplasm] + Nickel [cytosol] → H+ [cytosol] + Potassium [cytosol] + Nickel [periplasm] | several | - | LF_bin_28_GM000356 or (LF_bin_28_GM000262 and LF_bin_28_GM000263) or (LF_bin_28_GM000262 and LF_bin_28_GM000263 and LF_bin_28_GM000356) | -
Phosphatidate transport via ABC system (n-C12:0, periplasm) | ATP [cytosol] + H2O [cytosol] + 1,2-didodecanoyl-sn-glycerol 3-phosphate [cytosol] → ADP [cytosol] + H+ [cytosol] + 1,2-didodecanoyl-sn-glycerol 3-phosphate [periplasm] + Phosphate [cytosol] | several | - | LF_bin_28_GM000064 or LF_bin_28_GM000639 or LF_bin_28_GM000915 | -
Phosphatidate transport via ABC system (n-C14:0, periplasm) | ATP [cytosol] + H2O [cytosol] + 1,2-ditetradecanoyl-sn-glycerol 3-phosphate [cytosol] → ADP [cytosol] + H+ [cytosol] + 1,2-ditetradecanoyl-sn-glycerol 3-phosphate [periplasm] + Phosphate [cytosol] | several | - | LF_bin_28_GM000064 or LF_bin_28_GM000915 | -
Phosphatidylethanolamine transport via ABC system (n-C12:0, periplasm) | ATP [cytosol] + H2O [cytosol] + Phosphatidylethanolamine (didodecanoyl, n-C12:0) [cytosol] → ADP [cytosol] + H+ [cytosol] + Phosphatidylethanolamine (didodecanoyl, n-C12:0) [periplasm] + Phosphate [cytosol] | several | - | LF_bin_28_GM000064 or LF_bin_28_GM000639 or LF_bin_28_GM000915 | -
Phosphatidylethanolamine transport via ABC system (n-C14:0, periplasm) | ATP [cytosol] + H2O [cytosol] + Phosphatidylethanolamine (ditetradecanoyl, n-C14:0) [cytosol] → ADP [cytosol] + H+ [cytosol] + Phosphatidylethanolamine (ditetradecanoyl, n-C14:0) [periplasm] + Phosphate [cytosol] | several | - | LF_bin_28_GM000064 or LF_bin_28_GM000639 or LF_bin_28_GM000915 | -
Phosphatidylethanolamine transport via ABC system (n-C14:1, periplasm) | ATP [cytosol] + H2O [cytosol] + Phosphatidylethanolamine (ditetradec-7-enoyl, n-C14:1) [cytosol] → ADP [cytosol] + H+ [cytosol] + Phosphatidylethanolamine (ditetradec-7-enoyl, n-C14:1) [periplasm] + Phosphate [cytosol] | several | - | LF_bin_28_GM000064 or LF_bin_28_GM000639 or LF_bin_28_GM000915 | -
Phosphatidylethanolamine transport via ABC system (n-C16:0, periplasm) | ATP [cytosol] + H2O [cytosol] + Phosphatidylethanolamine (dihexadecanoyl, n-C16:0) [cytosol] → ADP [cytosol] + H+ [cytosol] + Phosphatidylethanolamine (dihexadecanoyl, n-C16:0) [periplasm] + Phosphate [cytosol] | several | - | LF_bin_28_GM000064 or LF_bin_28_GM000639 or LF_bin_28_GM000915 | -
Phosphatidylethanolamine transport via ABC system (n-C16:1, periplasm) | ATP [cytosol] + H2O [cytosol] + Phosphatidylethanolamine (dihexadec-9enoyl, n-C16:1) [cytosol] → ADP [cytosol] + H+ [cytosol] + Phosphatidylethanolamine (dihexadec-9enoyl, n-C16:1) [periplasm] + Phosphate [cytosol] | several | - | LF_bin_28_GM000064 or LF_bin_28_GM000639 or LF_bin_28_GM000915 | -
Phosphatidylethanolamine transport via ABC system (n-C18:0, periplasm) | ATP [cytosol] + H2O [cytosol] + Phosphatidylethanolamine (dioctadecanoyl, n-C18:0) [cytosol] → ADP [cytosol] + H+ [cytosol] + Phosphatidylethanolamine (dioctadecanoyl, n-C18:0) [periplasm] + Phosphate [cytosol] | several | - | LF_bin_28_GM000064 or LF_bin_28_GM000639 or LF_bin_28_GM000915 | -
Phosphatidylethanolamine transport via ABC system (n-C18:1, periplasm) | ATP [cytosol] + H2O [cytosol] + Phosphatidylethanolamine (dioctadec-11-enoyl, n-C18:1) [cytosol] → ADP [cytosol] + H+ [cytosol] + Phosphatidylethanolamine (dioctadec-11-enoyl, n-C18:1) [periplasm] + Phosphate [cytosol] | several | - | LF_bin_28_GM000064 or LF_bin_28_GM000639 or LF_bin_28_GM000915 | -
Phosphatidylglycerol transport via ABC system (n-C12:0, periplasm) | ATP [cytosol] + H2O [cytosol] + Phosphatidylglycerol (didodecanoyl, n-C12:0) [cytosol] → ADP [cytosol] + H+ [cytosol] + Phosphatidylglycerol (didodecanoyl, n-C12:0) [periplasm] + Phosphate [cytosol] | several | - | LF_bin_28_GM000064 or LF_bin_28_GM000639 or LF_bin_28_GM000915 | -
Phosphatidylglycerol transport via ABC system (n-C14:0, periplasm) | ATP [cytosol] + H2O [cytosol] + Phosphatidylglycerol (ditetradecanoyl, n-C14:0) [cytosol] → ADP [cytosol] + H+ [cytosol] + Phosphatidylglycerol (ditetradecanoyl, n-C14:0) [periplasm] + Phosphate [cytosol] | several | - | LF_bin_28_GM000064 or LF_bin_28_GM000639 or LF_bin_28_GM000915 | -
Phosphatidylglycerol transport via ABC system (n-C14:1, periplasm) | ATP [cytosol] + H2O [cytosol] + Phosphatidylglycerol (ditetradec-7-enoyl, n-C14:1) [cytosol] → ADP [cytosol] + H+ [cytosol] + Phosphatidylglycerol (ditetradec-7-enoyl, n-C14:1) [periplasm] + Phosphate [cytosol] | several | - | LF_bin_28_GM000064 or LF_bin_28_GM000639 or LF_bin_28_GM000915 | -
Phosphatidylglycerol transport via ABC system (n-C16:0, periplasm) | ATP [cytosol] + H2O [cytosol] + Phosphatidylglycerol (dihexadecanoyl, n-C16:0) [cytosol] → ADP [cytosol] + H+ [cytosol] + Phosphatidylglycerol (dihexadecanoyl, n-C16:0) [periplasm] + Phosphate [cytosol] | several | - | LF_bin_28_GM000064 or LF_bin_28_GM000639 or LF_bin_28_GM000915 | -
Phosphatidylglycerol transport via ABC system (n-C16:1, periplasm) | ATP [cytosol] + H2O [cytosol] + Phosphatidylglycerol (dihexadec-9-enoyl, n-C16:1) [cytosol] → ADP [cytosol] + H+ [cytosol] + Phosphatidylglycerol (dihexadec-9-enoyl, n-C16:1) [periplasm] + Phosphate [cytosol] | several | - | LF_bin_28_GM000064 or LF_bin_28_GM000639 or LF_bin_28_GM000915 | -
Phosphatidylglycerol transport via ABC system (n-C18:0, periplasm) | ATP [cytosol] + H2O [cytosol] + Phosphatidylglycerol (dioctadecanoyl, n-C18:0) [cytosol] → ADP [cytosol] + H+ [cytosol] + Phosphatidylglycerol (dioctadecanoyl, n-C18:0) [periplasm] + Phosphate [cytosol] | several | - | LF_bin_28_GM000064 or LF_bin_28_GM000639 or LF_bin_28_GM000915 | -
Phosphatidylglycerol transport via ABC system (n-C18:1, periplasm) | ATP [cytosol] + H2O [cytosol] + Phosphatidylglycerol (dioctadec-11-enoyl, n-C18:1) [cytosol] → ADP [cytosol] + H+ [cytosol] + Phosphatidylglycerol (dioctadec-11-enoyl, n-C18:1) [periplasm] + Phosphate [cytosol] | several | - | LF_bin_28_GM000064 or LF_bin_28_GM000639 or LF_bin_28_GM000915 | -
Phosphatidylglycerophosphate transport via ABC system (n-C12:0, periplasm) | ATP [cytosol] + H2O [cytosol] + Phosphatidylglycerophosphate (didodecanoyl, n-C12:0) [cytosol] → ADP [cytosol] + H+ [cytosol] + Phosphatidylglycerophosphate (didodecanoyl, n-C12:0) [periplasm] + Phosphate [cytosol] | several | - | LF_bin_28_GM000064 or LF_bin_28_GM000639 or LF_bin_28_GM000915 | -
Phosphatidylglycerophosphate transport via ABC system (n-C14:0, periplasm) | ATP [cytosol] + H2O [cytosol] + Phosphatidylglycerophosphate (ditetradecanoyl, n-C14:0) [cytosol] → ADP [cytosol] + H+ [cytosol] + Phosphatidylglycerophosphate (ditetradecanoyl, n-C14:0) [periplasm] + Phosphate [cytosol] | several | - | LF_bin_28_GM000064 or LF_bin_28_GM000639 or LF_bin_28_GM000915 | -
Phosphate transport in via three Na+ symporter (periplasm) | 3 Sodium [periplasm] + Phosphate [periplasm] → 3 Sodium [cytosol] + Phosphate [cytosol] | several | - | - | -
Putrescine transport via ABC system (periplasm) | ATP [cytosol] + H2O [cytosol] + Putrescine [periplasm] → ADP [cytosol] + H+ [cytosol] + Phosphate [cytosol] + Putrescine [cytosol] | several | 3.6.3.31 | LF_bin_28_GM000038 | -
Sulfite transport via ABC system (periplasm) | ATP [cytosol] + H2O [cytosol] + Sulfite [periplasm] → ADP [cytosol] + H+ [cytosol] + Phosphate [cytosol] + Sulfite [cytosol] | several | - | LF_bin_28_GM000039 | -
Zinc transport out via antiport (periplasm) | H+ [periplasm] + Potassium [periplasm] + Zinc [cytosol] → H+ [cytosol] + Potassium [cytosol] + Zinc [periplasm] | several | - | LF_bin_28_GM000356 or (LF_bin_28_GM000262 and LF_bin_28_GM000263) or (LF_bin_28_GM000262 and LF_bin_28_GM000263 and LF_bin_28_GM000356) | -
Chromate transport via ABC system (periplasm) | ATP [cytosol] + Chromate [periplasm] + H2O [cytosol] → ADP [cytosol] + Chromate [cytosol] + H+ [cytosol] + Phosphate [cytosol] | several | - | LF_bin_28_GM000039 | -
Chromate transport out via proton antiport (cytoplasm to periplasm) | Chromate [cytosol] + H+ [periplasm] → Chromate [periplasm] + H+ [cytosol] | several | - | LF_bin_28_GM000718 | -
Spermidine transport via ABC system (periplasm) | ATP [cytosol] + H2O [cytosol] + Spermidine [periplasm] → ADP [cytosol] + H+ [cytosol] + Phosphate [cytosol] + Spermidine [cytosol] | several | 3.6.3.31 | LF_bin_28_GM000038 | -
Spermidine transport out via proton antiport (periplasm) | H+ [periplasm] + Spermidine [cytosol] → H+ [cytosol] + Spermidine [periplasm] | several | - | - | -

Genes: LF_bin_28_GM001075, LF_bin_28_GM000684, LF_bin_28_GM000356, LF_bin_28_GM000262, LF_bin_28_GM000263, LF_bin_28_GM000039, LF_bin_28_GM000718, LF_bin_28_GM001060, LF_bin_28_GM000096, LF_bin_28_GM000064, LF_bin_28_GM000639, LF_bin_28_GM000915, LF_bin_28_GM000038